Path2Models BMID000000140854: genome-scale metabolic model of Geobacter bemidjiensis (strain Bem / ATCC BAA-1014 / DSM 16622)
Generated automatically from KEGG and MetaCyc with the SuBliMinaL Toolbox for the Path2Models project (PMID 24180668). The file also holds 1717 placeholder transport steps without genes, one for each metabolite, which are not listed.

The model has 1750 reactions, 3373 metabolites and 1415 genes. Metabolites by compartment: intracellular 1670, extracellular 1670, biomass 33.
The model assigns no subsystems; reactions are grouped by the KEGG pathway of their KEGG reaction, so a group may be only a fragment of its pathway. Arrows are two-way because the pipeline did not curate directions.

Subsystems (reactions, genes):
- Reactions with no subsystem: 736, 519
- Purine metabolism: 77, 82
- Pyrimidine metabolism: 56, 59
- Porphyrin and chlorophyll metabolism: 54, 50
- Arginine and proline metabolism: 46, 57
- Amino sugar and nucleotide sugar metabolism: 45, 68
- Fatty acid biosynthesis: 44, 16
- Glycolysis / Gluconeogenesis: 41, 78
- Pyruvate metabolism: 37, 78
- Cysteine and methionine metabolism: 32, 52
- Carbon fixation pathways in prokaryotes: 31, 108
- Methane metabolism: 30, 75
- Glycine, serine and threonine metabolism: 30, 51
- Glyoxylate and dicarboxylate metabolism: 30, 63
- Alanine, aspartate and glutamate metabolism: 30, 50
- Phenylalanine, tyrosine and tryptophan biosynthesis: 29, 50
- Citrate cycle (TCA cycle): 26, 63
- Aminoacyl-tRNA biosynthesis: 26, 54
- Butanoate metabolism: 25, 53
- Valine, leucine and isoleucine biosynthesis: 24, 19
- Fatty acid degradation: 22, 23
- One carbon pool by folate: 22, 26
- Nitrogen metabolism: 22, 38
- Nicotinate and nicotinamide metabolism: 21, 23
- Glycerophospholipid metabolism: 20, 27
- Pantothenate and CoA biosynthesis: 20, 31
- Carbon fixation in photosynthetic organisms: 19, 44
- Starch and sucrose metabolism: 19, 31
- Valine, leucine and isoleucine degradation: 19, 31
- Benzoate degradation: 18, 29
- Terpenoid backbone biosynthesis: 18, 27
- Lipopolysaccharide biosynthesis: 18, 24
- Biotin metabolism: 17, 13
- Lysine biosynthesis: 16, 26
- Folate biosynthesis: 16, 17
- Fructose and mannose metabolism: 15, 30
- Pentose phosphate pathway: 15, 35
- Fatty acid elongation: 15, 14
- Ubiquinone and other terpenoid-quinone biosynthesis: 15, 16
- Peptidoglycan biosynthesis: 14, 25
- Phenylalanine metabolism: 14, 20
- Galactose metabolism: 13, 17
- Lysine degradation: 13, 24
- Propanoate metabolism: 12, 25
- Vitamin B6 metabolism: 12, 12
- Tyrosine metabolism: 11, 8
- Riboflavin metabolism: 11, 11
- Sulfur metabolism: 10, 19
- Histidine metabolism: 10, 22
- Thiamine metabolism: 10, 13
- Steroid degradation: 10, 2
- Biosynthesis of unsaturated fatty acids: 9, 7
- Tryptophan metabolism: 9, 17
- Chlorocyclohexane and chlorobenzene degradation: 9, 3
- Selenocompound metabolism: 9, 20
- alpha-Linolenic acid metabolism: 9, 9
- Glycerolipid metabolism: 8, 10
- Chloroalkane and chloroalkene degradation: 8, 7
- Streptomycin biosynthesis: 7, 14
- D-Glutamine and D-glutamate metabolism: 6, 21
- Lipoic acid metabolism: 6, 4
- Inositol phosphate metabolism: 5, 4
- C5-Branched dibasic acid metabolism: 5, 12
- Taurine and hypotaurine metabolism: 4, 12
- Glutathione metabolism: 4, 5
- Polyketide sugar unit biosynthesis: 4, 10
- Xylene degradation: 4, 2
- Styrene degradation: 4, 3
- Pentose and glucuronate interconversions: 3, 6
- Cyanoamino acid metabolism: 3, 11
- Glucosinolate biosynthesis: 3, 2
- Phosphonate and phosphinate metabolism: 3, 4
- Steroid hormone biosynthesis: 3, 2
- Geraniol degradation: 2, 1
- Novobiocin biosynthesis: 2, 4
- Isoquinoline alkaloid biosynthesis: 2, 2
- Tropane, piperidine and pyridine alkaloid biosynthesis: 2, 4
- Dioxin degradation: 2, 2
- beta-Alanine metabolism: 2, 4
- D-Alanine metabolism: 2, 4
- Naphthalene degradation: 2, 1
- Sesquiterpenoid and triterpenoid biosynthesis: 2, 2
- Sphingolipid metabolism: 2, 1
- Aminobenzoate degradation: 2, 7
- Toluene degradation: 2, 6
- Monoterpenoid biosynthesis: 2, 0
- Ascorbate and aldarate metabolism: 1, 2
- Synthesis and degradation of ketone bodies: 1, 3
- Caprolactam degradation: 1, 6
- Benzoxazinoid biosynthesis: 1, 4
- Butirosin and neomycin biosynthesis: 1, 2
- Biosynthesis of vancomycin group antibiotics: 1, 3
- Tetracycline biosynthesis: 1, 4
- Aflatoxin biosynthesis: 1, 4
- Nitrotoluene degradation: 1, 7
- Zeatin biosynthesis: 1, 2
- N-Glycan biosynthesis: 1, 1
- Biosynthesis of ansamycins: 1, 3
- Ethylbenzene degradation: 1, 1
- Polycyclic aromatic hydrocarbon degradation: 1, 0
- Brassinosteroid biosynthesis: 1, 1
- Primary bile acid biosynthesis: 1, 0

Biomass reaction BIOMASS_REACTION: glycine + L-tyrosine zwitterion + L-aspartate(1-) + L-lysinium(1+) + L-threonine zwitterion + L-isoleucine zwitterion + L-leucine zwitterion + L-valine zwitterion + L-argininium(1+) + L-asparagine zwitterion + glutamate(1-) + L-glutamine zwitterion + L-proline + L-histidine zwitterion + L-alanine zwitterion + L-serine + L-cysteine zwitterion + L-methionine zwitterion + L-phenylalanine + L-tryptophan zwitterion + AMP + GMP(3-) + CMP + UMP(2-) + dAMP + dGMP(2-) + dCMP(2-) + dTMP + glycogen + ATP => ADP + phosphate + biomass